One subsystem of iJN746 (federatedcloud/DouglasMetabolicModels), a genome-scale metabolic model of Pseudomonas putida KT2440: 7 reactions and 7 genes.

1. D alanine D alanine ligase reversible, EC 6.3.2.4
   2 D Alanine + ATP <=> ADP + D Alanyl D alanine + H + Phosphate  (cytosol)
   Genes: PP_1339 or PP_4346

2. UDP N acetylmuramoyl L alanyl D glutamyl meso 2 6 diaminopimeloyl D alanyl D alanine synthetase, EC 6.3.2.15
   D Alanyl D alanine + ATP + UDP N acetylmuramoyl L alanyl D gamma glutamyl meso 2 6 diaminopimelate => ADP + H + Phosphate + UDP N acetylmuramoyl L alanyl D glutamyl meso 2 6 diaminopimeloyl D alanyl D alanine  (cytosol)
   Genes: PP_1333

3. phospho N acetylmuramoyl pentapeptide transferase meso 2 6 diaminopimelate, EC 2.7.8.13
   Undecaprenyl phosphate + UDP N acetylmuramoyl L alanyl D glutamyl meso 2 6 diaminopimeloyl D alanyl D alanine => Undecaprenyl diphospho N acetylmuramoyl L alanyl D glutamyl meso 2 6 diaminopimeloyl D alanyl D alanine + UMP  (cytosol)
   Genes: PP_1334

4. UDP N acetylglucosamine N acetylmuramyl pentapeptide pyrophosphoryl undecaprenol N acetylglucosamine transferase, EC 2.4.1.227
   UDP N acetyl D glucosamine + Undecaprenyl diphospho N acetylmuramoyl L alanyl D glutamyl meso 2 6 diaminopimeloyl D alanyl D alanine => H + Undecaprenyl diphospho N acetylmuramoyl N acetylglucosamine L ala D glu meso 2 6 diaminopimeloyl D ala D ala + UDP  (cytosol)
   Genes: PP_1337

5. Peptidoglycan subunit synthesis Pputida KT2440
   Undecaprenyl diphospho N acetylmuramoyl N acetylglucosamine L ala D glu meso 2 6 diaminopimeloyl D ala D ala => H + Peptidoglycan subunit of Pputida KT2440 + Undecaprenyl diphosphate  (cytosol)

6. undecaprenyl diphosphatase, EC 3.6.1.27
   H2O + Undecaprenyl diphosphate => H + Phosphate + Undecaprenyl phosphate  (cytosol)
   Genes: PP_2862

7. UDP N acetylmuramoyl L alanyl D glutamyl meso 2 6 diaminopimelate synthetase, EC 6.3.2.13
   meso 2 6 Diaminoheptanedioate + ATP + UDP N acetylmuramoyl L alanyl D glutamate => ADP + H + Phosphate + UDP N acetylmuramoyl L alanyl D gamma glutamyl meso 2 6 diaminopimelate  (cytosol)
   Genes: PP_1332

Subsystem: Peptidoglycan Biosynthesis